formate assimilation into 5,10-methylenetetrahydrofolate in Pyramidobacter piscolens W5455
Subsystem of Generated by homology with MetaCyc database (JunGeng/Microbiota-D3), a genome-scale metabolic model of Pyramidobacter piscolens W5455. It holds 3 reactions and 4 genes.

1. formate--tetrahydrofolate ligase;formate:tetrahydrofolate ligase;formyltetrahydrofolate synthetase;formate:tetrahydropteroylpolyglutamate ligase;formate-tetrahydrofolate ligase (FORMATETHFLIG-RXN), EC 6.3.4.3
   ATP + formate + H4PteGlun <=> ADP + FORMYL-THF-GLU-N + phosphate  (system)
   Genes: MWL86_RS02055 [WP_009165973.1]
   Rhea 20224; KEGG R00943

2. methenyl tetrahydrofolate cyclohydrolase;methenyltetrahydrofolate cyclohydrolase;5,10-methenyltetrahydrofolate 5-hydrolase (decyclizing);5,10-methenyl-tetrahydropteroyl-[gamma-Glu] 5-hydrolase (decyclizing) (METHENYLTHFCYCLOHYDRO-RXN), EC 3.5.4.9
   5-10-METHENYL-THF-GLU-N + H2O <=> FORMYL-THF-GLU-N + H+  (system)
   Genes: WP_009164702.1 or MWL86_RS02050 [WP_009165974.1] or WP_040551161.1
   Rhea 23703; KEGG R01655

3. NADP-dependent methylene tetrahydrofolate dehydrogenase;NADP+-dependent methylenetetrahydrofolate dehydrogenase;NADP-dependent methylenetetrahydrofolate dehydrogenase;5,10-methylenetetrahydrofolate:NADP+ oxidoreductase (METHYLENETHFDEHYDROG-NADP-RXN), EC 1.5.1.5
   (-)CH2H4folate + NADP+ <=> 5-10-METHENYL-THF-GLU-N + NADPH  (system)
   Genes: WP_040551161.1
   Rhea 22815; KEGG R01220

Genes: MWL86_RS02055, WP_040551161.1, WP_009164702.1, MWL86_RS02050